# Cardiolipin Biosynthesis CL(i-12:0/a-21:0/i-19:0/i-24:0) (SMP0050664, PW051572)

Organism: Homo sapiens
Category: Disease

## Summary
Cardiolipin (CL) is an important component of the inner mitochondrial membrane where it constitutes about 20% of the total lipid composition. It is essential for the optimal function of numerous enzymes that are involved in mitochondrial energy metabolism. (Wikipedia) Cardiolipin biosynthesis occurs mainly in the mitochondria, but there also exists an alternative synthesis route for CDP-diacylglycerol that takes place in the endoplasmic reticulum. This second route may supplement this pathway. All membrane-localized enzymes are coloured dark green in the image. First, dihydroxyacetone phosphate (or glycerone phosphate) from glycolysis is used by the cytosolic enzyme glycerol-3-phosphate dehydrogenase [NAD(+)] to synthesize sn-glycerol 3-phosphate. Second, the mitochondrial outer membrane enzyme glycerol-3-phosphate acyltransferase esterifies an acyl-group to the sn-1 position of sn-glycerol 3-phosphate to form 1-acyl-sn-glycerol 3-phosphate (lysophosphatidic acid or LPA). Third, the enzyme 1-acyl-sn-glycerol-3-phosphate acyltransferase converts LPA into phosphatidic acid (PA or 1,2-diacyl-sn-glycerol 3-phosphate) by esterifying an acyl-group to the sn-2 position of the glycerol backbone. PA is then transferred to the inner mitochondrial membrane to continue cardiolipin synthesis. Fourth, magnesium-dependent phosphatidate cytidylyltransferase catalyzes the conversion of PA into CDP-diacylglycerol. Fifth, CDP-diacylglycerol--glycerol-3-phosphate 3-phosphatidyltransferase synthesizes phosphatidylglycerophosphate (PGP). Sixth, phosphatidylglycerophosphatase and protein-tyrosine phosphatase dephosphorylates PGP to form phosphatidylglycerol (PG). Last, cardiolipin synthase catalyzes the synthesis of cardiolipin by transferring a phosphatidyl group from a second CDP-diacylglycerol to PG. It requires a divalent metal cation cofactor. Newly synthesized cardiolipins undergo remodeling, a process carried out by the enzyme tafazzin. A mutated tafazzin gene disrupts this post-synthetic remodeling and causes Barth syndrome (BTHS), an X-linked human disease (PMID: 16973164). BTHS patients seem to lack acyl specificity and consequently, many potential cardiolipin species can exist (PMID: 16226238).

## Reactions and transport
1. NADH + Dihydroxyacetone phosphate + Hydrogen Ion => NAD + Glycerol 3-phosphate; enzyme: Glycerol-3-phosphate dehydrogenase [NAD(+)], cytoplasmic (GPD1)
2. Isododecanoyl-CoA + Glycerol 3-phosphate => Coenzyme A + LPA(i-12:0/0:0); enzyme: Glycerol-3-phosphate acyltransferase 1, mitochondrial (GPAM)
3. LPA(i-12:0/0:0) + Anteisoheneicosanoyl-CoA => Coenzyme A + PA(i-12:0/a-21:0); enzyme: 1-acyl-sn-glycerol-3-phosphate acyltransferase epsilon (AGPAT5)
4. Cytidine triphosphate + PA(i-12:0/a-21:0) => CDP-DG(i-12:0/a-21:0) + Pyrophosphate; enzyme: Phosphatidate cytidylyltransferase 2 (CDS2); EC 2.7.7.41
5. CDP-DG(i-12:0/a-21:0) + Glycerol 3-phosphate => Cytidine monophosphate + PGP(i-12:0/a-21:0); enzyme: CDP-diacylglycerol--glycerol-3-phosphate 3-phosphatidyltransferase, mitochondrial (PGS1); EC 2.7.8.5
6. Water + PGP(i-12:0/a-21:0) => Phosphate + PG(i-12:0/a-21:0); enzyme: Phosphatidylglycerophosphatase and protein-tyrosine phosphatase 1 (PTPMT1)
7. CDP-DG(i-19:0/i-24:0) + PG(i-12:0/a-21:0) => Cytidine monophosphate + CL(i-12:0/a-21:0/i-19:0/i-24:0); enzyme: Cardiolipin synthase (CRLS1)

## Linked pathways
Glycolysis via Dihydroxyacetone phosphate

## Proteins
Phosphatidate cytidylyltransferase 2 (CDS2, O95674); Cardiolipin synthase (CRLS1, Q9UJA2); CDP-diacylglycerol--glycerol-3-phosphate 3-phosphatidyltransferase, mitochondrial (PGS1, Q32NB8); Glycerol-3-phosphate acyltransferase 1, mitochondrial (GPAM, Q9HCL2); Glycerol-3-phosphate dehydrogenase [NAD(+)], cytoplasmic (GPD1, P21695); Phosphatidylglycerophosphatase and protein-tyrosine phosphatase 1 (PTPMT1, Q8WUK0); 1-acyl-sn-glycerol-3-phosphate acyltransferase epsilon (AGPAT5, Q9NUQ2)

## Metabolites
Anteisoheneicosanoyl-CoA; CDP-DG(i-12:0/a-21:0); CDP-DG(i-19:0/i-24:0); CL(i-12:0/a-21:0/i-19:0/i-24:0); Coenzyme A; Cytidine monophosphate; Cytidine triphosphate; Dihydroxyacetone phosphate; Glycerol 3-phosphate; Hydrogen Ion; Isododecanoyl-CoA; LPA(i-12:0/0:0); NAD; NADH; PA(i-12:0/a-21:0); PG(i-12:0/a-21:0); PGP(i-12:0/a-21:0); Phosphate; Pyrophosphate; Water

## References
PMID 16678169, PMID 21173190, PMID 22409430, PMID 18238778, PMID 16460752, PMID 24549054, PMID 7772607, PMID 14702039, PMID 17974005